Cecum.out.p_ctg.gfa.seq.fa.len.circular.fa.045 (ParkinsonLab/ChickenGIT_modeling): salinosporamide A biosynthesis
Organism: an organism or community that the file does not name
3 reactions and 1 gene.

reaction | equation | compartment | EC | gene rule | PMID
Deoxyguanosine:orthophosphate ribosyltransferase | Phosphate + Deoxyguanosine ⇌ deoxyribose-1-phosphate + Guanine | cytosol | 2.4.2.2, 2.4.2.4 | Cecum_out_p_ctg_gfa_seq_fa_len_circular__1602709_1603887 | -
deoxyuridine:orthophosphate 2-deoxy-D-ribosyltransferase | Phosphate + Deoxyuridine ⇌ Uracil + deoxyribose-1-phosphate | cytosol | 2.4.2.2, 2.4.2.4 | Cecum_out_p_ctg_gfa_seq_fa_len_circular__1602709_1603887 | -
Deoxyinosine:orthophosphate ribosyltransferase | Phosphate + Deoxyinosine ⇌ deoxyribose-1-phosphate + HYXN | cytosol | 2.4.2.2, 2.4.2.4 | Cecum_out_p_ctg_gfa_seq_fa_len_circular__1602709_1603887 | -